Taurine and hypotaurine metabolism in Francisella tularensis subsp. novicida (strain U112)
Subsystem of Path2Models BMID000000141517, a genome-scale metabolic model of Francisella tularensis subsp. novicida (strain U112). It holds 6 reactions and 10 genes.
The model assigns no subsystems; reactions are grouped by the KEGG pathway of their KEGG reaction, so a group may be only a fragment of its pathway. Arrows are two-way because the pipeline did not curate directions.

1. acetyl-CoA:phosphate acetyltransferase, EC 2.3.1.8
   CoA + acetyl phosphate(2-) ⇌ acetyl-CoA(4-) + phosphate  (intracellular)
   Genes: FTN_0126 or MetaCyc_GC4M_126_MONOMER

2. 3-Sulfo-L-alanine carboxy-lyase (taurine-forming), EC 4.1.1.-, 4.1.1.15, 4.1.1.29
   H(+) + L-cysteate(1-) ⇌ CO(2) + taurine  (intracellular)
   Genes: FTN_1701

3. 3-Sulfino-L-alanine carboxy-lyase, EC 4.1.1.15, 4.1.1.29
   H(+) + 3-sulfino-L-alanine ⇌ CO(2) + hypotaurine zwitterion  (intracellular)
   Genes: FTN_1701

4. (5-L-glutamyl)-peptide:taurine 5-glutamyltransferase, EC 2.3.2.2
   taurine + (5-L-Glutamyl)-peptide ⇌ a peptide + 5-Glutamyl-taurine  (intracellular)
   Genes: FTN_1159

5. ATP:acetate phosphotransferase, EC 2.7.2.1, 2.7.2.15
   acetyl phosphate(2-) + ADP ⇌ acetate + ATP  (intracellular)
   Genes: FTN_0125 or MetaCyc_GC4M_125_MONOMER

6. L-glutamate:NAD+ oxidoreductase (deaminating), EC 1.4.1.2, 1.4.1.3, 1.4.1.4
   H2O + NAD(+) + L-glutamate ⇌ H(+) + NADH(2-) + NH4(+) + 2-oxoglutarate  (intracellular)
   Genes: FTN_1532 or FTN_0410 or FTN_1146 or FTN_1725

Genes: FTN_0126, MetaCyc_GC4M_126_MONOMER, FTN_1701, FTN_1159, FTN_0125, MetaCyc_GC4M_125_MONOMER, FTN_1532, FTN_0410, FTN_1146, FTN_1725